One subsystem of AGORA2 Bacillus cereus HuB4 4, a genome-scale metabolic model of Bacillus cereus HuB4 4, version 2.01: 4 reactions and 2 genes.

1. Coniferyl aldehyde:NADP oxidoreductase
   Coniferaldehyde + Water + Nicotinamide adenine dinucleotide phosphate <-> Ferulate + 2 proton + Nicotinamide adenine dinucleotide phosphate - reduced  (cytosol)
   Genes: WP_000547868.1 or IGM_RS24395

2. Coniferyl aldehyde:NAD oxidoreductase
   Coniferaldehyde + Water + Nicotinamide adenine dinucleotide <-> Ferulate + 2 proton + Nicotinamide adenine dinucleotide - reduced  (cytosol)
   Genes: WP_000547868.1 or IGM_RS24395

3. sinapoyl aldehyde:NADP oxidoreductase
   Water + Nicotinamide adenine dinucleotide phosphate + Sinapaldehyde <-> 2 proton + Nicotinamide adenine dinucleotide phosphate - reduced + Sinapate  (cytosol)
   Genes: IGM_RS24395 or WP_000547868.1

4. sinapoyl aldehyde:NAD oxidoreductase
   Water + Nicotinamide adenine dinucleotide + Sinapaldehyde <-> 2 proton + Nicotinamide adenine dinucleotide - reduced + Sinapate  (cytosol)
   Genes: WP_000547868.1 or IGM_RS24395

Subsystem: Phenylpropanoid biosynthesis